One subsystem of Gut microbiome atlas model msp_0276, a genome-scale metabolic model of Flavonifractor sp. An10 (metagenomic species pangenome msp_0276): 10 reactions.
The model file names no subsystems; reactions are grouped by the subsystem or pathway that their identifiers have in BiGG, VMH, KEGG or MetaCyc, so a group may be only a fragment of its pathway.

- 3 H2O + GTP => PPi + Formate + H+ + 2,5-Diamino-6-(5'-phosphoribosylamino)-4-pyrimidineone in the cytosol. GTP 7,8-8,9-dihydrolase (pyrophosphate-forming) (EC 3.5.4.25), no gene assigned.
- H2O + H+ + 2,5-Diamino-6-(5'-phosphoribosylamino)-4-pyrimidineone => NH3 + 5-Amino-6--5-phosphoribosylaminouracil in the cytosol. 2,5-Diamino-6-hydroxy-4-(5-phosphoribosylamino)-pyrimidine (EC 3.5.4.26), no gene assigned.
- NADPH + H+ + 5-Amino-6--5-phosphoribosylaminouracil => NADP + 5-Amino-6--5-phosphoribitylaminouracil in the cytosol. 5-amino-6-(5-phosphoribitylamino)uracil:NADP+ 1'-oxidoreductase (EC 1.1.1.193), no gene assigned.
- H2O + 5-Amino-6--5-phosphoribitylaminouracil => Phosphate + H+ + 4--1-D-Ribitylamino-5-aminouracil in the cytosol. pyrimidine phosphatase (EC 3.1.3.-), no gene assigned.
- 4--1-D-Ribitylamino-5-aminouracil + 3-4-dihydroxy-2-butanone4-phosphate <=> 2 H2O + Phosphate + H+ + 6-7-Dimethyl-8--1-D-ribityllumazine in the cytosol. 6,7-Dimethyl-8-(1-D-ribityl)lumazine:6,7-dimethyl-8-(1-D-ribityl) (EC 2.5.1.9), no gene assigned.
- 2 6-7-Dimethyl-8--1-D-ribityllumazine => Riboflavin + 4--1-D-Ribitylamino-5-aminouracil in the cytosol. 6,7-Dimethyl-8-(1-D-ribityl)lumazine:6,7-dimethyl-8-(1-D-ribityl) (EC 2.5.1.9), no gene assigned.
- ATP + Riboflavin => ADP + FMN in the cytosol. ATP:riboflavin 5'-phosphotransferase (EC 2.7.1.26), no gene assigned.
- ATP + FMN => PPi + FAD in the cytosol. ATP:FMN adenylyltransferase (EC 2.7.7.2), no gene assigned.
- H2O + FMN => Phosphate + H+ + Riboflavin in the cytosol. Riboflavin-5-phosphate phosphohydrolase (acid optimum) (EC 3.1.3.2), no gene assigned.
- D-Ribulose5-phosphate => Formate + H+ + 3-4-dihydroxy-2-butanone4-phosphate in the cytosol. 3,4-Dihydroxy-2-butanone 4-phosphate synthase (EC 4.1.99.12), no gene assigned.

Subsystem: Riboflavin metabolism